D-galactose degradation I (Leloir pathway) in an organism or community that the file does not name
Subsystem of output_orthofinder_from_UTI89 (PaulineGHG/aucomana), a genome-scale metabolic model of an organism or community that the file does not name. It holds 4 reactions and 5 genes.

1. aldose 1-epimerase
   β-D-galactopyranose <=> α-D-galactopyranose  (cytosol)
   Genes: SF0548

2. putative galactokinase
   α-D-galactopyranose + ATP <=> H+ + α-D-galactose 1-phosphate + ADP  (cytosol)
   Genes: (SF2108) or (SF0547)

3. phosphoglucomutase
   α-D-glucopyranose 1-phosphate <=> D-glucopyranose 6-phosphate  (cytosol)
   Genes: SF0605

4. UDP-galactose-4-epimerase
   UDP-α-D-glucose <=> UDP-α-D-galactose  (cytosol)
   Genes: SF0545